Vitamin B6 metabolism in Streptococcus pyogenes A20
Subsystem of 1235829.3 (emmamglass/PATHGENN), a genome-scale metabolic model of Streptococcus pyogenes A20. It holds 5 reactions and 3 genes.
The model file names no subsystems; reactions are grouped by the subsystem or pathway that their identifiers have in BiGG, VMH, KEGG or MetaCyc, so a group may be only a fragment of its pathway.
Gene identifiers with a prefix, such as rhj:HZY79_12550, appear to be sequence matches in KEGG and can belong to other species.

reaction | equation | compartment | EC | gene rule | PMID
rxn03951_c: NAD-dependent threonine 4-phosphate dehydrogenase | 4-(Phosphonooxy)-threonine + NAD ⇌ 2-Amino-3-oxo-4-phosphonooxybutyrate + NADH + H+ | cytosol | 1.1.1.262 | rhj:HZY79_12550 | -
rxn05116_c: rxn05116 | H+ + 2-Amino-3-oxo-4-phosphonooxybutyrate → 3-Amino-2-oxopropyl phosphate + CO2 | cytosol | - | rhj:HZY79_12550 | -
rxn38691_c: Rxnbwi-11.D | Pyridoxal + ATP ⇌ Pyridoxal phosphate + ADP + H+ | cytosol | 2.7.1.35 | spy:SPy_1209 or spy:SPy_1900 | -
rxn38692_c: 2.7.1.35 (Plastidal) | Pyridoxol + ATP ⇌ Pyridoxine phosphate + ADP + H+ | cytosol | 2.7.1.-, 2.7.1.35 | spy:SPy_1209 or spy:SPy_1900 | -
rxn38694_c: 2.7.1.35 (Plastidal) | PM + ATP ⇌ Pyridoxamine phosphate + ADP + H+ | cytosol | 2.7.1.35 | spy:SPy_1209 or spy:SPy_1900 | -

Genes: rhj:HZY79_12550, spy:SPy_1209, spy:SPy_1900